Riboflavin metabolism in Eggerthella sp. YY7918
Subsystem of KBase model GCF_000270285.1, a genome-scale metabolic model of Eggerthella sp. YY7918. It holds 9 reactions and 1 gene.
The model file names no subsystems; reactions are grouped by the subsystem or pathway that their identifiers have in BiGG, VMH, KEGG or MetaCyc, so a group may be only a fragment of its pathway.

- 3 H2O + GTP → PPi + Formate + 3 H+ + 2,5-Diamino-6-(5'-phosphoribosylamino)-4-pyrimidineone in the cytosol. GTP 7,8-8,9-dihydrolase (diphosphate-forming) (EC 3.5.4.25), no gene assigned. KEGG R00425.
- H2O + H+ + 2,5-Diamino-6-(5'-phosphoribosylamino)-4-pyrimidineone → NH3 + 5-Amino-6--5-phosphoribosylaminouracil in the cytosol. 2,5-Diamino-6-hydroxy-4-(5-phosphoribosylamino)-pyrimidine 2-aminohydrolase (EC 3.5.4.26), no gene assigned. KEGG R03459.
- NADPH + H+ + 5-Amino-6--5-phosphoribosylaminouracil → NADP + 5-Amino-6--5-phosphoribitylaminouracil in the cytosol. 5-amino-6-(5-phosphoribitylamino)uracil:NADP+ 1'-oxidoreductase (EC 1.1.1.193), no gene assigned. KEGG R03458.
- H2O + 5-Amino-6--5-phosphoribitylaminouracil → Phosphate + 4--1-D-Ribitylamino-5-aminouracil in the cytosol. pyrimidine phosphatase (EC 3.1.3.-, 3.1.3.104), no gene assigned. KEGG R07280.
- 4--1-D-Ribitylamino-5-aminouracil + 3-4-dihydroxy-2-butanone4-phosphate → 2 H2O + Phosphate + H+ + 6-7-Dimethyl-8--1-D-ribityllumazine in the cytosol. 5-amino-6-(D-ribitylamino)uracil butanedionetransferase (EC 2.5.1.78), no gene assigned. KEGG R04457.
- H+ + 2 6-7-Dimethyl-8--1-D-ribityllumazine → Riboflavin + 4--1-D-Ribitylamino-5-aminouracil in the cytosol. 6,7-Dimethyl-8-(1-D-ribityl)lumazine:6,7-dimethyl-8-(1-D-ribityl)lumazine 2,3-butanediyltransferase (EC 2.5.1.9), no gene assigned. KEGG R00066.
- ATP + Riboflavin ⇌ ADP + FMN + H+ in the cytosol. ATP:riboflavin 5'-phosphotransferase (EC 2.7.1.26), encoded by EGYY_RS05735. KEGG R00549.
- ATP + FMN → PPi + FAD in the cytosol. ATP:FMN adenylyltransferase (EC 2.7.7.2), encoded by EGYY_RS05735. KEGG R00161.
- D-Ribulose5-phosphate → Formate + H+ + 3-4-dihydroxy-2-butanone4-phosphate in the cytosol. D-ribulose 5-phosphate formate-lyase (L-3,4-dihydroxybutan-2-one 4-phosphate-forming) (EC 4.1.99.12), no gene assigned. KEGG R07281.